BbovisT2Bo (maureencarey/paradigm): Fatty Acid Metabolism
Organism: an organism or community that the file does not name
12 reactions and 4 genes.
The model file names no subsystems; reactions are grouped by the subsystem or pathway that their identifiers have in BiGG, VMH, KEGG or MetaCyc, so a group may be only a fragment of its pathway.

reaction | equation | compartment | EC | gene rule | PMID
Fatty acid synthase  n C80   lumped reaction | Acetyl-CoA + 8 H+ + 3 Malonyl CoA C24H33N7O19P3S + 6 Nicotinamide adenine dinucleotide phosphate - reduced -> 3 CO2 + 4 Coenzyme A + 2 H2O + 6 Nicotinamide adenine dinucleotide phosphate + Octanoate (n-C8:0) | cytosol | 2.3.1.85 | BBOV_IV000490-t26_1-p1 | -
Fatty acid synthase  n C100 | 3 H+ + Malonyl CoA C24H33N7O19P3S + 2 Nicotinamide adenine dinucleotide phosphate - reduced + Octanoate (n-C8:0) -> CO2 + Coenzyme A + Decanoate (n-C10:0) + H2O + 2 Nicotinamide adenine dinucleotide phosphate | cytosol | 2.3.1.85 | BBOV_IV000490-t26_1-p1 | -
Fatty acid synthase  n C120 | Decanoate (n-C10:0) + 3 H+ + Malonyl CoA C24H33N7O19P3S + 2 Nicotinamide adenine dinucleotide phosphate - reduced -> CO2 + Coenzyme A + Dodecanoate (n-C12:0) + H2O + 2 Nicotinamide adenine dinucleotide phosphate | cytosol | 2.3.1.85 | BBOV_IV000490-t26_1-p1 | -
Fatty acid synthase  n C140 | Dodecanoate (n-C12:0) + 3 H+ + Malonyl CoA C24H33N7O19P3S + 2 Nicotinamide adenine dinucleotide phosphate - reduced -> CO2 + Coenzyme A + H2O + 2 Nicotinamide adenine dinucleotide phosphate + Tetradecanoate (n-C14:0) | cytosol | 2.3.1.85 | BBOV_IV000490-t26_1-p1 | -
Fatty acid synthase  n C160 | 3 H+ + Malonyl CoA C24H33N7O19P3S + 2 Nicotinamide adenine dinucleotide phosphate - reduced + Tetradecanoate (n-C14:0) -> CO2 + Coenzyme A + H2O + Hexadecanoate (n-C16:0) + 2 Nicotinamide adenine dinucleotide phosphate | cytosol | 2.3.1.85 | BBOV_IV000490-t26_1-p1 | -
Fatty acid synthase  n C180 | 3 H+ + Hexadecanoate (n-C16:0) + Malonyl CoA C24H33N7O19P3S + 2 Nicotinamide adenine dinucleotide phosphate - reduced -> CO2 + Coenzyme A + H2O + 2 Nicotinamide adenine dinucleotide phosphate + Octadecanoate (n-C18:0) | cytosol | 2.3.1.85 | BBOV_IV000490-t26_1-p1 | -
Fatty acid synthase  n C240   lumped reaction | 9 H+ + 3 Malonyl CoA C24H33N7O19P3S + 6 Nicotinamide adenine dinucleotide phosphate - reduced + Octadecanoate (n-C18:0) -> 3 CO2 + 3 Coenzyme A + 3 H2O + 6 Nicotinamide adenine dinucleotide phosphate + Tetracosanoate n C240 | cytosol | - | BBOV_III001830-t26_1-p1 | -
Fatty acid synthase  n C260 | 3 H+ + Malonyl CoA C24H33N7O19P3S + 2 Nicotinamide adenine dinucleotide phosphate - reduced + Tetracosanoate n C240 -> CO2 + Coenzyme A + H2O + Hexacosanoate n C260 + 2 Nicotinamide adenine dinucleotide phosphate | cytosol | - | BBOV_III001830-t26_1-p1 | -
Long-Chain-Fatty-Acid Coenzyme A Ligase | ATP + Coenzyme A + Dodecanoate (n-C12:0) -> AMP + Dodecanoyl-CoA (n-C12:0CoA) + Diphosphate | cytosol | - | - | -
Coniferonic acid:CoA ligase (AMP-forming) | ATP + Coniferonic acid (18:4(5Z,9Z,12Z,15Z)) + Coenzyme A -> AMP + Coniferonyl-coa + H+ + Diphosphate | cytosol | - | BBOV_IV000960-t26_1-p1 | -
Fatty acid  CoA ligase  tetradecenoate | ATP + Coenzyme A + Tetradecenoate (n-C14:1) -> AMP + Diphosphate + Tetradecenoyl-CoA (n-C14:1CoA) | cytosol | 6.2.1.3 | BBOV_III002500-t26_1-p1 | -
Pinolenic acid:CoA ligase (AMP-forming) | ATP + Coenzyme A + Pinolenic acid (18:3(5Z,9Z,12Z)) -> AMP + Pinolenyl-coa + Diphosphate | cytosol | - | BBOV_IV000960-t26_1-p1 | -

Genes: BBOV_IV000490-t26_1-p1, BBOV_III001830-t26_1-p1, BBOV_IV000960-t26_1-p1, BBOV_III002500-t26_1-p1